Cardiolipin Biosynthesis CL(12:0/i-19:0/a-25:0/a-25:0) (SMP0194742)

Organism: Homo sapiens
Category: Metabolite Pathway / Metabolic

Reactions among these elements
1. Dihydroxyacetone phosphate + NADH => Glycerol 3-phosphate + NAD; catalyst: Glycerol-3-phosphate dehydrogenase [NAD(+)], cytoplasmic (GPD1)
2. Lauroyl-CoA + Glycerol 3-phosphate => Coenzyme A + LysoPA(12:0/0:0); catalyst: Glycerol-3-phosphate acyltransferase (GPAM), glycerol-3-phosphate acyltransferase

Proteins
Glycerol-3-phosphate dehydrogenase [NAD(+)], cytoplasmic (GPD1, P21695); 1-Acyl-sn-glycerol-3-phosphate acyltransferase epsilon (AGPAT5, Q9NUQ2); Phosphatidate cytidylyltransferase 2 (CDS2, O95674); CDP-diacylglycerol--glycerol-3-phosphate 3-phosphatidyltransferase, mitochondrial (PGS1, Q32NB8); Phosphatidylglycerophosphatase and protein-tyrosine phosphatase 1 (PTPMT1, Q8WUK0); Cardiolipin synthase (CRLS1, Q9UJA2); Glycerol-3-phosphate acyltransferase

Genes in the diagram
GPAM

Metabolites
CDP-DG(12:0/i-19:0); CDP-DG(a-25:0/a-25:0); Coenzyme A; Cytidine monophosphate; Cytidine triphosphate; Dihydroxyacetone phosphate; Glycerol 3-phosphate; Hydrogen Ion; Isononadecanoyl-CoA; Lauroyl-CoA; LysoPA(12:0/0:0); NAD; NADH; PA(12:0/i-19:0); PG(16:0/16:0); PGP(12:0/i-19:0); Phosphate; Pyrophosphate; Water

Description
Cardiolipin (CL) is an important component of the inner mitochondrial membrane where it constitutes about 20% of the total lipid composition. It is essential for the optimal function of numerous enzymes that are involved in mitochondrial energy metabolism (Wikipedia). Cardiolipin biosynthesis occurs mainly in the mitochondria, but there also exists an alternative synthesis route for CDP-diacylglycerol that takes place in the endoplasmic reticulum. This second route may supplement this pathway. All membrane-localized enzymes are coloured dark green in the image. First, dihydroxyacetone phosphate (or glycerone phosphate) from glycolysis is used by the cytosolic enzyme glycerol-3-phosphate dehydrogenase [NAD(+)] to synthesize sn-glycerol 3-phosphate. Second, the mitochondrial outer membrane enzyme glycerol-3-phosphate acyltransferase esterifies an acyl-group to the sn-1 position of sn-glycerol 3-phosphate to form 1-acyl-sn-glycerol 3-phosphate (lysophosphatidic acid or LPA). Third, the enzyme 1-acyl-sn-glycerol-3-phosphate acyltransferase converts LPA into phosphatidic acid (PA or 1,2-diacyl-sn-glycerol 3-phosphate) by esterifying an acyl-group to the sn-2 position of the glycerol backbone. PA is then transferred to the inner mitochondrial membrane to continue cardiolipin synthesis. Fourth, magnesium-dependent phosphatidate cytidylyltransferase catalyzes the conversion of PA into CDP-diacylglycerol. Fifth, CDP-diacylglycerol--glycerol-3-phosphate 3-phosphatidyltransferase synthesizes phosphatidylglycerophosphate (PGP). Sixth, phosphatidylglycerophosphatase and protein-tyrosine phosphatase dephosphorylates PGP to form phosphatidylglycerol (PG). Last, cardiolipin synthase catalyzes the synthesis of cardiolipin by transferring a phosphatidyl group from a second CDP-diacylglycerol to PG. It requires a divalent metal cation cofactor.

References
PMID 16678169, PMID 21173190, PMID 22409430, PMID 16460752, PMID 24549054, PMID 7772607, PMID 14702039, PMID 17974005